Path2Models BMID000000141127: Valine, leucine and isoleucine biosynthesis
Organism: Taylorella asinigenitalis (strain MCE3)
20 reactions and 18 genes.
The model assigns no subsystems; reactions are grouped by the KEGG pathway of their KEGG reaction, so a group may be only a fragment of its pathway. Arrows are two-way because the pipeline did not curate directions.

1. L-threonine ammonia-lyase (2-oxobutanoate-forming), EC 4.3.1.19
   NH4(+) + 2-oxobutanoate <-> L-threonine zwitterion  (intracellular)
   Genes: TASI_0246 or MetaCyc_GH5G_245_MONOMER

2. R03898, EC 4.2.1.35
   H2O + citraconate(2-) <-> D-erythro-3-methylmalate(2-)  (intracellular)
   Genes: TASI_0805 or TASI_0806

3. (2R,3S)-3-methylmalate:NAD+ oxidoreductase, EC 1.1.1.85, 1.1.1.n5
   NADH(2-) + CO(2) + 2-oxobutanoate <-> D-erythro-3-methylmalate(2-) + NAD(+)  (intracellular)
   Genes: TASI_0807

4. 3-Isopropylmalate:NAD+ oxidoreductase, EC 1.1.1.85
   H(+) + NADH(2-) + (2S)-2-isopropyl-3-oxosuccinate(2-) <-> NAD(+) + (2R,3S)-3-isopropylmalate(2-)  (intracellular)
   Genes: TASI_0807 or MetaCyc_GH5G_806_MONOMER

5. 3-Isopropylmalate hydro-lyase, EC 4.2.1.33
   (2R,3S)-3-isopropylmalate(2-) <-> 2-isopropylmaleate(2-) + H2O  (intracellular)
   Genes: TASI_0805 or TASI_0806 or MetaCyc_GH5G_804_MONOMER or MetaCyc_GH5G_805_MONOMER

6. 2-Isopropylmalate hydro-lyase, EC 4.2.1.33
   (2S)-2-isopropylmalate(2-) <-> 2-isopropylmaleate(2-) + H2O  (intracellular)
   Genes: TASI_0805 or TASI_0806 or MetaCyc_GH5G_804_MONOMER or MetaCyc_GH5G_805_MONOMER

7. 2-Acetolactate methylmutase, EC 1.1.1.86, 5.4.99.3
   3-hydroxy-3-methyl-2-oxobutanoate <-> 2-acetyllactate  (intracellular)
   Genes: TASI_1170

8. pyruvate:pyruvate acetaldehydetransferase (decarboxylating), EC 2.2.1.6, 4.1.3.18
   H(+) + 2 pyruvate <-> CO(2) + 2-acetyllactate  (intracellular)
   Genes: TASI_1171 or TASI_1172 or MetaCyc_GH5G_1167_MONOMER or MetaCyc_GH5G_1168_MONOMER

9. pyruvate:2-oxobutanoate acetaldehydetransferase (decarboxylating), EC 2.2.1.6, 4.1.3.18
   H(+) + 2-oxobutanoate + pyruvate <-> (S)-2-hydroxy-2-ethyl-3-oxobutanoate + CO(2)  (intracellular)
   Genes: TASI_1171 or TASI_1172 or MetaCyc_GH5G_1167_MONOMER or MetaCyc_GH5G_1168_MONOMER

10. (S)-2-Aceto-2-hydroxybutanoate:NADP+ oxidoreductase (isomerizing), EC 1.1.1.86, 5.4.99.3
   (S)-2-hydroxy-2-ethyl-3-oxobutanoate <-> (R)-3-hydroxy-3-methyl-2-oxopentanoate  (intracellular)
   Genes: TASI_1170

11. (R)-2,3-Dihydroxy-3-methylpentanoate:NADP+ oxidoreductase (isomerizing), EC 1.1.1.86
   H(+) + (R)-3-hydroxy-3-methyl-2-oxopentanoate + NADPH <-> (2R,3R)-2,3-dihydroxy-3-methylpentanoate + NADP(+)  (intracellular)
   Genes: TASI_1170

12. (R)-2,3-Dihydroxy-3-methylpentanoate hydro-lyase, EC 4.2.1.9
   H2O + (S)-3-methyl-2-oxovalerate <-> (2R,3R)-2,3-dihydroxy-3-methylpentanoate  (intracellular)
   Genes: TASI_0200 or MetaCyc_GH5G_200_MONOMER

13. (R)-2,3-Dihydroxy-3-methylbutanoate:NADP+ oxidoreductase (isomerizing), EC 1.1.1.86
   H(+) + 3-hydroxy-3-methyl-2-oxobutanoate + NADPH <-> NADP(+) + 2,3-dihydroxy-3-methylbutanoate  (intracellular)
   Genes: TASI_1170

14. 2,3-Dihydroxy-3-methylbutanoate hydro-lyase, EC 4.2.1.9
   2,3-dihydroxy-3-methylbutanoate <-> H2O + 3-methyl-2-oxobutanoate  (intracellular)
   Genes: TASI_0200 or MetaCyc_GH5G_200_MONOMER

15. acetyl-CoA:3-methyl-2-oxobutanoate C-acetyltransferase (thioester-hydrolysing, carboxymethyl-forming), EC 2.3.3.13, 4.1.3.12
   H2O + acetyl-CoA(4-) + 3-methyl-2-oxobutanoate <-> H(+) + CoA + (2S)-2-isopropylmalate(2-)  (intracellular)
   Genes: TASI_0024 or MetaCyc_GH5G_24_MONOMER

16. L-Valine:2-oxoglutarate aminotransferase, EC 2.6.1.42, 2.6.1.6
   3-methyl-2-oxobutanoate + L-glutamate <-> L-valine zwitterion + 2-oxoglutarate  (intracellular)
   Genes: MetaCyc_GH5G_58_MONOMER

17. L-Leucine:2-oxoglutarate aminotransferase, EC 2.6.1.42, 2.6.1.6, 2.6.1.67
   4-methyl-2-oxopentanoate + L-glutamate <-> L-leucine zwitterion + 2-oxoglutarate  (intracellular)
   Genes: MetaCyc_GH5G_58_MONOMER

18. L-Isoleucine:2-oxoglutarate aminotransferase, EC 2.6.1.42, 2.6.1.67
   2-oxoglutarate + L-isoleucine zwitterion <-> (S)-3-methyl-2-oxovalerate + L-glutamate  (intracellular)
   Genes: MetaCyc_GH5G_58_MONOMER

19. R01652, EC 1.1.1.85
   H(+) + (2S)-2-isopropyl-3-oxosuccinate(2-) <-> CO(2) + 4-methyl-2-oxopentanoate  (intracellular)
   Genes: TASI_0807

20. (R)-2-Methylmalate hydro-lyase, EC 4.2.1.35
   H2O + citraconate(2-) <-> D-citramalate(2-)  (intracellular)
   Genes: TASI_0805 or TASI_0806